Pathway: 2-Oxocarboxylic acid metabolism - Chlamydia trachomatis RC-J/943
KEGG pathway ctcj01210
Organism: Chlamydia trachomatis RC-J/943 (Prokaryotes > Bacteria > Chlamydiota > Chlamydia)
The steps and any description are KEGG's general ones. This genome's genes are matched to them by orthology.
Class: Pathway map

2-Oxocarboxylic acids, also called 2-oxo acids and alpha-keto acids, are the most elementary set of metabolites that includes pyruvate (2-oxopropanoate), 2-oxobutanoate, oxaloacetate (2-oxosuccinate) and 2-oxoglutarate. This diagram illustrates the architecture of chain extension and modification reaction modules for 2-oxocarboxylic acids. The chain extension module RM001 is a tricarboxylic pathway where acetyl-CoA derived carbon is used to extend the chain length by one. The chain modification modules RM002 (including RM032) and RM033, together with a reductive amination step (RC00006 or RC00036), generate basic and branched-chain amino acids, respectively. The modification module RM030 is used in the biosynthesis of glucosinolates, a class of plant secondary metabolites, for conversion to oxime followed by addition of thio-glucose moiety. Furthermore, the chain extension from 2-oxoadipate to 2-oxosuberate is followed by coenzyme B biosynthesis in methonogenic archaea.

Reactions
- L-Aspartate => 4-Phospho-L-aspartate. ATP + L-Aspartate <=> ADP + 4-Phospho-L-aspartate (R00480, EC 2.7.2.4). Catalysed by aspartate kinase: CTRC943_01885.
- 4-Phospho-L-aspartate => L-Aspartate 4-semialdehyde. L-Aspartate 4-semialdehyde + Orthophosphate + NADP+ <=> 4-Phospho-L-aspartate + NADPH + H+ (R02291, EC 1.2.1.11). Catalysed by aspartate-semialdehyde dehydrogenase: CTRC943_01890.
- Links 2-Oxoglutarate + L-Phenylalanine and L-Glutamate + Phenylpyruvate. L-Phenylalanine + 2-Oxoglutarate <=> Phenylpyruvate + L-Glutamate (R00694, EC 2.6.1.1). Catalysed by aspartate aminotransferase: CTRC943_03350.
- Links 2-Oxoglutarate + L-Tyrosine and L-Glutamate + 3-(4-Hydroxyphenyl)pyruvate. L-Tyrosine + 2-Oxoglutarate <=> 3-(4-Hydroxyphenyl)pyruvate + L-Glutamate (R00734, EC 2.6.1.1). Catalysed by aspartate aminotransferase: CTRC943_03350.
- 2-Oxoglutarate => Succinyl-CoA. 2-Oxoglutarate + CoA + NAD+ <=> Succinyl-CoA + CO2 + NADH + H+ (R08549, EC 1.2.1.105). Catalysed by 2-oxoglutarate dehydrogenase E1 component: sucA (CTRC943_00285); dihydrolipoyl dehydrogenase: CTRC943_02920; 2-oxoglutarate dehydrogenase E2 component (dihydrolipoamide succinyltransferase): CTRC943_00290, CTRC943_02075.
- 2-Oxoadipate => Glutaryl-CoA. 2-Oxoadipate + CoA + NAD+ <=> Glutaryl-CoA + CO2 + NADH + H+ (R01933, EC 1.2.1.-). Catalysed by dihydrolipoyl dehydrogenase: CTRC943_02920; 2-oxoglutarate dehydrogenase E2 component (dihydrolipoamide succinyltransferase): CTRC943_00290, CTRC943_02075.
- Pyruvate => Acetyl-CoA. Pyruvate + CoA + NAD+ <=> Acetyl-CoA + CO2 + NADH + H+ (R00209, EC 1.2.1.104). Catalysed by pyruvate dehydrogenase E1 component subunit alpha: CTRC943_01255; pyruvate dehydrogenase E1 component subunit beta: CTRC943_01260; dihydrolipoyl dehydrogenase: CTRC943_02920; pyruvate dehydrogenase E2 component (dihydrolipoyllysine-residue acetyltransferase): CTRC943_01265.
- 3-Methyl-2-oxobutanoic acid => 2-Methylpropanoyl-CoA. 3-Methyl-2-oxobutanoic acid + CoA + NAD+ <=> 2-Methylpropanoyl-CoA + CO2 + NADH + H+ (R01210, EC 1.2.1.25). Catalysed by dihydrolipoyl dehydrogenase: CTRC943_02920; 2-oxoisovalerate dehydrogenase E1 component: CTRC943_01760.
- (S)-3-Methyl-2-oxopentanoic acid => (S)-2-Methylbutanoyl-CoA. (S)-3-Methyl-2-oxopentanoic acid + CoA + NAD+ <=> (S)-2-Methylbutanoyl-CoA + CO2 + NADH + H+ (R03171, EC 1.2.1.25). Catalysed by dihydrolipoyl dehydrogenase: CTRC943_02920; 2-oxoisovalerate dehydrogenase E1 component: CTRC943_01760.
- Oxaloacetate <=> L-Aspartate. L-Aspartate + 2-Oxoglutarate <=> Oxaloacetate + L-Glutamate (R00355, EC 2.6.1.1). Catalysed by aspartate aminotransferase: CTRC943_03350.
- 4-Methyl-2-oxopentanoate => 3-Methylbutanoyl-CoA. 4-Methyl-2-oxopentanoate + CoA + NAD+ <=> 3-Methylbutanoyl-CoA + CO2 + NADH + H+ (R01651, EC 1.2.1.25). Catalysed by dihydrolipoyl dehydrogenase: CTRC943_02920; 2-oxoisovalerate dehydrogenase E1 component: CTRC943_01760.

Modules complete in this genome
- Pyruvate oxidation, pyruvate => acetyl-CoA (M00307)
